sucrose biosynthesis I (from photosynthesis) in Dyadobacter sp. SG02
Subsystem of Dyadobacter_sp_SG02 (AuReMe/HoloInteract), a genome-scale metabolic model of Dyadobacter sp. SG02. It holds 5 reactions and 6 genes.

reaction | equation | compartment | EC | gene rule | PMID
class II fructose-bisphosphate aldolase | β-D-fructofuranose 1,6-bisphosphate <=> D-glyceraldehyde 3-phosphate + glycerone phosphate | cytosol | - | (BMW93_RS23995) or (BMW93_RS15505) | -
type I glyceraldehyde-3-phosphate dehydrogenase | D-glyceraldehyde 3-phosphate + phosphate + NAD+ <=> H+ + 3-phospho-D-glyceroyl phosphate + NADH | cytosol | - | BMW93_RS27745 | -
phosphoglycerate kinase | 3-phospho-D-glycerate + ATP <=> 3-phospho-D-glyceroyl phosphate + ADP | cytosol | - | BMW93_RS15455 | -
class 1 fructose-bisphosphatase | β-D-fructofuranose 1,6-bisphosphate + H2O => β-D-fructofuranose 6-phosphate + phosphate | cytosol | - | BMW93_RS11460 | -
glucose-6-phosphate isomerase | α-D-glucose 6-phosphate <=> β-D-fructofuranose 6-phosphate | cytosol | - | BMW93_RS13485 | -